Cardiolipin Biosynthesis CL(14:1(9Z)/18:0/18:1(9Z)/20:1(13Z)) (SMP0010432, PW011290)

Organism: Saccharomyces cerevisiae
Category: Metabolite Pathway / Metabolic

Reactions:
1. Hydrogen Ion + Glycerone phosphate + NADPH => NADP + Glycerol 3-phosphate
2. (2E)-Hexadecenoyl-CoA + Glycerol 3-phosphate => Coenzyme A + 1-palmitoylglycerol 3-phosphate; catalysed by Glycerol-3-phosphate O-acyltransferase (GPT2, SCT1)
3. Palmityl-CoA + 1-palmitoylglycerol 3-phosphate => Coenzyme A + PA(14:1(9Z)/18:0); catalysed by oleoyl-CoA: lysophosphatidate acyltransferase (LOA1, ALE1, TGL4, SLC1, TGL5)
4. Transport: PA(14:1(9Z)/18:0) [Mitochondrial Outer Membrane] => PA(14:1(9Z)/18:0) [Inner Membrane]; transporter: Ups1/Mdm35p heterodimer (UPS1, MDM35)
5. Transport: PA(14:1(9Z)/18:0) [Endoplasmic Reticulum] => PA(14:1(9Z)/18:0) [Mitochondrial Outer Membrane]; transporter: ERMES COMPLEX (MMM1, MDM12, MDM10, MDM34)
6. Cytidine triphosphate + Hydrogen Ion + PA(14:1(9Z)/18:0) => CDP-DG(14:1(9Z)/18:0) + Pyrophosphate; catalysed by Phosphatidate cytidylyltransferase (CDS1, TAM41); EC 2.7.7.41
7. CDP-DG(14:1(9Z)/18:0) + Glycerol 3-phosphate => Cytidine monophosphate + PGP(14:1(9Z)/18:0) + Hydrogen Ion; catalysed by CDP-diacylglycerol--glycerol-3-phosphate 3-phosphatidyltransferase (PGS1); EC 2.7.8.5
8. PGP(14:1(9Z)/18:0) + Water => PG(14:1(9Z)/18:0) + Phosphate; catalysed by Phosphatidylglycerophosphatase GEP4, mitochondrial (GEP4); EC 3.1.3.27
9. PG(14:1(9Z)/18:0) + CDP-DG(18:1(9Z)/20:1(13Z)) => Cytidine monophosphate + Hydrogen Ion + CL(14:1(9Z)/18:0/18:1(9Z)/20:1(13Z)); catalysed by Cardiolipin synthase (CMP-forming) (CRD1); EC 2.7.8.41
10. CL(14:1(9Z)/18:0/18:1(9Z)/20:1(13Z)) => CL(14:1(9Z)/18:0/18:1(9Z)/20:1(13Z)) (the change is not specified)
11. CL(14:1(9Z)/18:0/18:1(9Z)/20:1(13Z)) => 1-MLCL(0:0/16:0/16:0/16:0); catalysed by lipase Cldp1 (CENPK1137D_3078)
12. 1-MLCL(0:0/16:0/16:0/16:0) => 2-MLCL(16:0/16:0/16:0/0:0)
13. 2-MLCL(16:0/16:0/16:0/0:0) => 2-MLCL(16:0/16:0/16:0/0:0) (the change is not specified)
14. 2-MLCL(16:0/16:0/16:0/0:0) => CL(14:1(9Z)/18:0/18:1(9Z)/20:1(13Z)); catalysed by transacylase Taz1p (CENPK1137D_1833)

Proteins:
Glycerol-3-phosphate O-acyltransferase 2 (GPT2, P36148); Glycerol-3-phosphate O-acyltransferase 1 (SCT1, P32784); acyl-CoA:lyso-phospholipid acyltransferase (ALE1, Q08548); Probable 1-acyl-sn-glycerol-3-phosphate acyltransferase (SLC1, P33333); Lipase 4 (TGL4, P36165); Lysophosphatidic acid:oleoyl-CoA acyltransferase 1 (LOA1, Q06508); Lipase 5 (TGL5, Q12043); CDP-diacylglycerol--glycerol-3-phosphate 3-phosphatidyltransferase (PGS1, P25578); Phosphatidate cytidylyltransferase, mitochondrial (TAM41, P53230); Phosphatidylglycerophosphatase GEP4, mitochondrial (GEP4, P38812); Protein UPS1, mitochondrial (UPS1, Q05776); Mitochondrial distribution and morphology protein 34 (MDM34, P53083); Phosphatidate cytidylyltransferase (CDS1, P38221); Mitochondrial distribution and morphology protein 35 (MDM35, O60200); Maintenance of mitochondrial morphology protein 1 (MMM1, P41800); Mitochondrial distribution and morphology protein 10 (MDM10, P18409); Mitochondrial distribution and morphology protein 12 (MDM12, Q92328); Cardiolipin synthase (CMP-forming) (CRD1, Q07560); lipase Cldp1 (CENPK1137D_3078, N1P9W4); transacylase Taz1p (CENPK1137D_1833, N1NWI7)

Metabolites:
(2E)-Hexadecenoyl-CoA; 1-MLCL(0:0/16:0/16:0/16:0); 1-palmitoylglycerol 3-phosphate; 2-MLCL(16:0/16:0/16:0/0:0); CDP-DG(14:1(9Z)/18:0); CDP-DG(18:1(9Z)/20:1(13Z)); CL(14:1(9Z)/18:0/18:1(9Z)/20:1(13Z)); Coenzyme A; Cytidine monophosphate; Cytidine triphosphate; Glycerol 3-phosphate; Glycerone phosphate; Hydrogen Ion; NADP; NADPH; PA(14:1(9Z)/18:0); PG(14:1(9Z)/18:0); PGP(14:1(9Z)/18:0); Palmityl-CoA; Phosphate; Pyrophosphate; Water

Summary:
The biosynthesis of cardiolipin (CL) begins in the endoplasmic reticulum. Glycerone phosphate interacts with an NADPH resulting in the release of NADP and glycerol 3-phosphate. Glycerol 3-phosphate reacts with glycerol-3-phosphate O-acyltransferase resulting in the release of 1-acyl-sn-glycerol 3-phosphate (lysophosphatidic acid or LysoPA). The resulting compound reacts with an acyl-CoA via lysophosphatidate acyltransferase, resulting in the release of a phosphatidic acid (PA or 1,2-diacyl-sn-glycerol 3-phosphate). Phosphatidic acid is transported to the mitochondrial outer membrane. Once in, it gets transported into the mitochondrial inner membrane. The phosphatidic acid reacts with cytidine triphosphate through a phosphatidate cytidyltransferase resulting in the release of a CDP-diacylglycerol (CDP-DG). The resulting compound reacts with a glycerol 3-phosphate through a CDP-diacylglycerol-glycerol-3-phosphate 3-phosphatidyltransferase resulting in the release of cytidine monophosphate and phosphatidylglycerophosphate (PGP). PGP reacts with phosphatidylglycerophosphatase GEP4 resulting in the release of phosphatidylglycerol (PG). PG reacts with a CDP-DG through a cardiolipin synthase resulting in the release of CL and cytidine monophosphate. Cardiolipin remodelling begins with the removal of an acyl chain to form 1-monolysocardiolipin (1-MLCL) via the lipase Cld1p. This is followed by the enzyme Taz1p transferring an acyl chain from a phospholipid (e.g. phosphatidylcholine) to reform cardiolipin.

References:
PMID 8196651, PMID 7961476, PMID 15210723, PMID 7476212, PMID 8789261, PMID 9169874, PMID 11544256, PMID 8196765, PMID 24374639, PMID 7608137, PMID 1332308, PMID 8972579, PMID 8203164